A KEGG organism pathway
Organism: Sphingomicrobium maritimum (Prokaryotes > Bacteria > Alphaproteobacteria > Sphingomicrobium)
Derived from the reference map by orthology, which does not show that the pathway is active here.
Only part of this genome's gene assignments is listed here.

## Reaction sequence 1
1. IMP => Xanthosine 5'-phosphate. IMP + NAD+ + H2O <=> Xanthosine 5'-phosphate + NADH + H+ (R01130, EC 1.1.1.205). Catalysed by IMP dehydrogenase: guaB (WJT74_03855).
2. Xanthosine 5'-phosphate => GMP. ATP + Xanthosine 5'-phosphate + Ammonia <=> AMP + Diphosphate + GMP (R01230, EC 6.3.5.2). Catalysed by GMP synthase (glutamine-hydrolysing): guaA (WJT74_08640). Alternatively: ATP + Xanthosine 5'-phosphate + L-Glutamine + H2O <=> AMP + Diphosphate + GMP + L-Glutamate (R01231, EC 6.3.5.2). Catalysed by GMP synthase (glutamine-hydrolysing): guaA.
3. GMP <=> GDP. ATP + GMP <=> ADP + GDP (R00332, EC 2.7.4.8). Catalysed by guanylate kinase: gmk (WJT74_00475).
4. GDP <=> GTP. ATP + GDP <=> ADP + GTP (R00330, EC 2.7.4.6). Catalysed by nucleoside-diphosphate kinase: ndk (WJT74_03900).

## Reaction sequence 2
1. UMP <=> UDP. ATP + UMP <=> ADP + UDP (R00158, EC 2.7.4.22). Catalysed by uridylate kinase: pyrH (WJT74_04955).
2. UDP <=> UTP. ATP + UDP <=> ADP + UTP (R00156, EC 2.7.4.6). Catalysed by nucleoside-diphosphate kinase: ndk.
3. UTP => CTP. ATP + UTP + Ammonia <=> ADP + Orthophosphate + CTP (R00571, EC 6.3.4.2). Catalysed by CTP synthase: WJT74_03720. Alternatively: ATP + UTP + L-Glutamine + H2O <=> ADP + Orthophosphate + CTP + L-Glutamate (R00573, EC 6.3.4.2). Catalysed by CTP synthase: WJT74_03720.
4. CTP <=> CDP. ATP + CDP <=> ADP + CTP (R00570, EC 2.7.4.6). Catalysed by nucleoside-diphosphate kinase: ndk.

## Reaction sequence 3 (genes listed for only part of it)
1. UDP <=> dUDP. Reaction R02018.
2. dUDP <=> dUTP. ATP + dUDP <=> ADP + dUTP (R02331, EC 2.7.4.6). Catalysed by nucleoside-diphosphate kinase: ndk.
3. dUTP => dUMP. dUTP + H2O <=> dUMP + Diphosphate (R02100, EC 3.6.1.23). Catalysed by dUTP diphosphatase: dut (WJT74_03295).
4. dUMP => dTMP. Reaction R02101 or R06613.
5. dTMP => dTDP. ATP + dTMP <=> ADP + dTDP (R02094, EC 2.7.4.9). Catalysed by dTMP kinase: tmk (WJT74_04820).
6. dTDP <=> dTTP. ATP + dTDP <=> ADP + dTTP (R02093, EC 2.7.4.6). Catalysed by nucleoside-diphosphate kinase: ndk.

## Reaction sequence 4 (genes listed for only part of it)
1. IMP => N6-(1,2-Dicarboxyethyl)-AMP. Reaction R01135.
2. N6-(1,2-Dicarboxyethyl)-AMP => AMP. N6-(1,2-Dicarboxyethyl)-AMP <=> Fumarate + AMP (R01083, EC 4.3.2.2). Catalysed by adenylosuccinate lyase: purB (WJT74_06745).
3. AMP <=> ADP. Reaction R00127 or R00333.
4. ADP <=> ATP. ATP + NDP <=> ADP + Nucleoside triphosphate (R00331, EC 2.7.4.6). Catalysed by nucleoside-diphosphate kinase: ndk.

## Reaction sequence 5 (genes listed for only part of it)
1. ADP => dADP. Reaction R02017.
2. dADP <=> dATP. ATP + dADP <=> ADP + dATP (R01137, EC 2.7.4.6). Catalysed by nucleoside-diphosphate kinase: ndk.
3. New starting compound: GDP => dGDP. Reaction R02019.
4. dGDP <=> dGTP. ATP + dGDP <=> ADP + dGTP (R01857, EC 2.7.4.6). Catalysed by nucleoside-diphosphate kinase: ndk.
5. New starting compound: CDP => dCDP. Reaction R02024.
6. dCDP <=> dCTP. ATP + dCDP <=> ADP + dCTP (R02326, EC 2.7.4.6). Catalysed by nucleoside-diphosphate kinase: ndk.
7. New starting compound: UDP <=> dUDP. Reaction R02018.
8. dUDP <=> dUTP. Reaction R02331 (ndk), as in step 2 of reaction sequence 3.

## Further reactions
  IMP => Inosine. IMP + H2O <=> Inosine + Orthophosphate (R01126, EC 3.1.3.5). Catalysed by 5'/3'-nucleotidase: surE (WJT74_05700).
  AMP => Adenosine. AMP + H2O <=> Adenosine + Orthophosphate (R00183, EC 3.1.3.5). Catalysed by 5'/3'-nucleotidase: surE.
  GMP => Guanosine. GMP + H2O <=> Guanosine + Orthophosphate (R01227, EC 3.1.3.5). Catalysed by 5'/3'-nucleotidase: surE.
  dGMP => Deoxyguanosine. dGMP + H2O <=> Deoxyguanosine + Orthophosphate (R01968, EC 3.1.3.5). Catalysed by 5'/3'-nucleotidase: surE.
  dGMP <=> dGDP. ATP + dGMP <=> ADP + dGDP (R02090, EC 2.7.4.8). Catalysed by guanylate kinase: gmk.
  UMP => Uridine. UMP + H2O <=> Uridine + Orthophosphate (R00963, EC 3.1.3.5). Catalysed by 5'/3'-nucleotidase: surE.
  CMP => Cytidine. CMP + H2O <=> Cytidine + Orthophosphate (R00511, EC 3.1.3.5). Catalysed by 5'/3'-nucleotidase: surE.
  CMP <=> CDP. ATP + CMP <=> ADP + CDP (R00512, EC 2.7.4.25). Catalysed by CMP/dCMP kinase: cmk (WJT74_07225).
  Cytidine => Uridine. Cytidine + H2O <=> Uridine + Ammonia (R01878, EC 3.5.4.5). Catalysed by cytidine deaminase: WJT74_06110.
  dUMP => dUDP. ATP + dUMP <=> ADP + dUDP (R02098, EC 2.7.4.9). Catalysed by dTMP kinase: tmk.
  dUMP => Deoxyuridine. dUMP + H2O <=> Deoxyuridine + Orthophosphate (R02102, EC 3.1.3.5). Catalysed by 5'/3'-nucleotidase: surE.
  dCMP => Deoxycytidine. dCMP + H2O <=> Deoxycytidine + Orthophosphate (R01664, EC 3.1.3.5). Catalysed by 5'/3'-nucleotidase: surE.
  dCMP <=> dCDP. ATP + dCMP <=> ADP + dCDP (R01665, EC 2.7.4.25). Catalysed by CMP/dCMP kinase: cmk.
  Deoxycytidine => Deoxyuridine. Deoxycytidine + H2O <=> Deoxyuridine + Ammonia (R02485, EC 3.5.4.5). Catalysed by cytidine deaminase: WJT74_06110.
  dCTP => dUTP. dCTP + H2O <=> dUTP + Ammonia (R02325, EC 3.5.4.13). Catalysed by dCTP deaminase: dcd (WJT74_01515).
  dTMP => Thymidine. dTMP + H2O <=> Thymidine + Orthophosphate (R01569, EC 3.1.3.5). Catalysed by 5'/3'-nucleotidase: surE.
  dTTP => dTMP. dTTP + H2O <=> dTMP + Diphosphate (R11323, EC 3.6.1.9). Catalysed by nucleoside triphosphate diphosphatase: mazG (WJT74_04785).
  Xanthosine 5'-phosphate => Xanthosine. Xanthosine 5'-phosphate + H2O <=> Xanthosine + Orthophosphate (R02719, EC 3.1.3.5). Catalysed by 5'/3'-nucleotidase: surE.
  ATP => AMP. ATP + H2O <=> AMP + Diphosphate (R00087, EC 3.6.1.9). Catalysed by nucleoside triphosphate diphosphatase: mazG.
  GTP => GMP. GTP + H2O <=> GMP + Diphosphate (R00426, EC 3.6.1.9). Catalysed by nucleoside triphosphate diphosphatase: mazG.
  UTP => UMP. UTP + H2O <=> UMP + Diphosphate (R00662, EC 3.6.1.9). Catalysed by nucleoside triphosphate diphosphatase: mazG.
  CTP => CMP. CTP + H2O <=> CMP + Diphosphate (R00515, EC 3.6.1.9). Catalysed by nucleoside triphosphate diphosphatase: mazG.
  XTP => Xanthosine 5'-phosphate. XTP + H2O <=> Xanthosine 5'-phosphate + Diphosphate (R02720, EC 3.6.1.66). Catalysed by XTP/dITP diphosphohydrolase: rdgB (WJT74_02690).
  dIDP <=> dITP. ATP + dIDP <=> ADP + dITP (R03530, EC 2.7.4.6). Catalysed by nucleoside-diphosphate kinase: ndk.
  dITP => 2'-Deoxyinosine 5'-phosphate. dITP + H2O <=> 2'-Deoxyinosine 5'-phosphate + Diphosphate (R03531, EC 3.6.1.66). Catalysed by XTP/dITP diphosphohydrolase: rdgB.
  2'-Deoxyinosine 5'-phosphate => Deoxyinosine. 2'-Deoxyinosine 5'-phosphate + H2O <=> Deoxyinosine + Orthophosphate (R12958, EC 3.1.3.5). Catalysed by 5'/3'-nucleotidase: surE.
  IDP <=> ITP. ATP + IDP <=> ADP + ITP (R00722, EC 2.7.4.6). Catalysed by nucleoside-diphosphate kinase: ndk.
  dAMP => Deoxyadenosine. dAMP + H2O <=> Deoxyadenosine + Orthophosphate (R02088, EC 3.1.3.5). Catalysed by 5'/3'-nucleotidase: surE.

This pathway is Nucleotide metabolism - Sphingomicrobium maritimum.
KEGG pathway smat01232
Class: Pathway map

## Modules complete in this genome
  Adenine ribonucleotide biosynthesis, IMP => ADP,ATP (M00049)
  Guanine ribonucleotide biosynthesis, IMP => GDP,GTP (M00050)
  Pyrimidine ribonucleotide biosynthesis, UMP => UDP/UTP,CDP/CTP (M00052)
  Pyrimidine deoxyribonucleotide biosynthesis, UDP => dTTP (M00938)
